Fatty acid synthesis in Pseudomonas aeruginosa 19BR (part 1 of 2)
Subsystem of AGORA2 Pseudomonas aeruginosa 19BR, a genome-scale metabolic model of Pseudomonas aeruginosa 19BR, version 2.01. It holds 138 reactions and 64 genes.
Reactions are grouped by the subsystem they have in other AGORA2 strains.

- 2-methylpropionyl-ACP,isobutyryl-ACP + H+ + Malonyl-[acyl-carrier protein] => 4-methyl-3-oxo-pentanoyl-ACP + acyl carrier protein + CO2 in the cytoplasm. 2-methylpropionyl-ACPmalonyl-[acyl-carrier-protein] C-acyltransferase (decarboxylating) (EC 2.3.1.41), encoded by (IAI_RS0117365 or IAI_RS0129635) and (IAI_RS0119300 or IAI_RS0119045).
- 4-methyl-3-oxo-pentanoyl-ACP + H+ + NADPH <=> 4-methyl-3-hydroxy-pentanoyl-ACP + NADP+ in the cytoplasm. 4-methyl-3-oxo-pentanoyl-ACPNADP+ oxidoreductase (EC 1.1.1.100), encoded by IAI_RS0127585 or IAI_RS0126010 or IAI_RS0117375.
- 3-methylbutanoyl-ACP,isovaleryl-ACP + H+ + Malonyl-[acyl-carrier protein] => 5-methyl-3-oxo-hexanoyl-ACP + acyl carrier protein + CO2 in the cytoplasm. 3-methylbutanoyl-ACPmalonyl-[acyl-carrier-protein] C-acyltransferase (decarboxylating) (EC 2.3.1.41), encoded by (IAI_RS0117365 or IAI_RS0129635) and (IAI_RS0119045 or IAI_RS0119300).
- 5-methyl-3-oxo-hexanoyl-ACP + H+ + NADPH <=> 5-methyl-3-hydroxy-hexanoyl-ACP + NADP+ in the cytoplasm. 5-methyl-3-oxo-hexanoyl-ACPNADP+ oxidoreductase (EC 1.1.1.100), encoded by IAI_RS0117375 or IAI_RS0127585 or IAI_RS0126010.
- 5-methyl-3-hydroxy-hexanoyl-ACP => 5-methyl-trans-hex-2-enoyl-ACP + H2O in the cytoplasm. 5-methyl-3-hydroxy-hexanoyl-ACP hydro-lyase (EC 4.2.1.59), no gene assigned.
- 5-methyl-trans-hex-2-enoyl-ACP + H+ + NADH => 5-methyl-hexanoyl-ACP + NAD+ in the cytoplasm. 5-methyl-trans-hex-2-enoyl-ACPNAD+ oxidoreductase (A-specific) (EC 1.3.1.9), encoded by IAI_RS0109455.
- 5-methyl-hexanoyl-ACP + H+ + Malonyl-[acyl-carrier protein] => 7-methyl-3-oxo-octanoyl-ACP + acyl carrier protein + CO2 in the cytoplasm. 5-methyl-hexanoyl-ACPmalonyl-[acyl-carrier-protein] C-acyltransferase (decarboxylating) (EC 2.3.1.41), encoded by (IAI_RS0119300 or IAI_RS0119045) and (IAI_RS0129635 or IAI_RS0117365).
- 7-methyl-3-oxo-octanoyl-ACP + H+ + NADPH <=> 7-methyl-3-hydroxy-octanoyl-ACP + NADP+ in the cytoplasm. 7-methyl-3-oxo-octanoyl-ACPNADP+ oxidoreductase (EC 1.1.1.100), encoded by IAI_RS0117375 or IAI_RS0126010 or IAI_RS0127585.
- 7-methyl-3-hydroxy-octanoyl-ACP => 7-methyl-trans-oct-2-enoyl-ACP + H2O in the cytoplasm. 7-methyl-3-hydroxy-octanoyl-ACP hydro-lyase (EC 4.2.1.59), no gene assigned.
- 7-methyl-trans-oct-2-enoyl-ACP + H+ + NADH => 7-methyl-octanoyl-ACP + NAD+ in the cytoplasm. 7-methyl-trans-oct-2-enoyl-ACPNAD+ oxidoreductase (A-specific) (EC 1.3.1.9), encoded by IAI_RS0109455.
- 7-methyl-octanoyl-ACP + H+ + Malonyl-[acyl-carrier protein] => 9-methyl-3-oxo-decanoyl-ACP + acyl carrier protein + CO2 in the cytoplasm. 7-methyl-octanoyl-ACPmalonyl-[acyl-carrier-protein] C-acyltransferase (decarboxylating) (EC 2.3.1.41), encoded by (IAI_RS0117365 or IAI_RS0129635) and (IAI_RS0119300 or IAI_RS0119045).
- 9-methyl-3-oxo-decanoyl-ACP + H+ + NADPH <=> 9-methyl-3-hydroxy-decanoyl-ACP + NADP+ in the cytoplasm. 9-methyl-3-oxo-decanoyl-ACPNADP+ oxidoreductase (EC 1.1.1.100), encoded by IAI_RS0117375 or IAI_RS0127585 or IAI_RS0126010.
- 9-methyl-3-hydroxy-decanoyl-ACP => 9-methyl-trans-dec-2-enoyl-ACP + H2O in the cytoplasm. 9-methyl-3-hydroxy-decanoyl-ACP hydro-lyase (EC 4.2.1.59), no gene assigned.
- 9-methyl-trans-dec-2-enoyl-ACP + H+ + NADH => 9-methyl-decanoyl-ACP + NAD+ in the cytoplasm. 9-methyl-trans-dec-2-enoyl-ACPNAD+ oxidoreductase (A-specific) (EC 1.3.1.9), encoded by IAI_RS0109455.
- 9-methyl-decanoyl-ACP + H+ + Malonyl-[acyl-carrier protein] => 11-methyl-3-oxo-dodecanoyl-ACP + acyl carrier protein + CO2 in the cytoplasm. 9-methyl-decanoyl-ACPmalonyl-[acyl-carrier-protein] C-acyltransferase (decarboxylating) (EC 2.3.1.41), encoded by (IAI_RS0119300 or IAI_RS0119045) and (IAI_RS0129635 or IAI_RS0117365).
- 11-methyl-3-oxo-dodecanoyl-ACP + H+ + NADPH <=> 11-methyl-3-hydroxy-dodecanoyl-ACP + NADP+ in the cytoplasm. 11-methyl-3-oxo-dodecanoyl-ACPNADP+ oxidoreductase (EC 1.1.1.100), encoded by IAI_RS0117375 or IAI_RS0126010 or IAI_RS0127585.
- 11-methyl-3-hydroxy-dodecanoyl-ACP => 11-methyl-trans-dodec-2-enoyl-ACP + H2O in the cytoplasm. 11-methyl-3-hydroxy-dodecanoyl-ACP hydro-lyase (EC 4.2.1.59), no gene assigned.
- 11-methyl-trans-dodec-2-enoyl-ACP + H+ + NADH => 11-methyl-dodecanoyl-ACP + NAD+ in the cytoplasm. 11-methyl-trans-dodec-2-enoyl-ACPNAD+ oxidoreductase (A-specific) (EC 1.3.1.9), encoded by IAI_RS0109455.
- 11-methyl-dodecanoyl-ACP + H+ + Malonyl-[acyl-carrier protein] => 13-methyl-3-oxo-tetra-decanoyl-ACP + acyl carrier protein + CO2 in the cytoplasm. 11-methyl-dodecanoyl-ACPmalonyl-[acyl-carrier-protein] C-acyltransferase (decarboxylating) (EC 2.3.1.41), encoded by (IAI_RS0119300 or IAI_RS0119045) and (IAI_RS0117365 or IAI_RS0129635).
- 13-methyl-3-oxo-tetra-decanoyl-ACP + H+ + NADPH <=> 13-methyl-3-hydroxy-tetra-decanoyl-ACP + NADP+ in the cytoplasm. 13-methyl-3-oxo-tetra-decanoyl-ACPNADP+ oxidoreductase (EC 1.1.1.100), encoded by IAI_RS0126010 or IAI_RS0127585 or IAI_RS0117375.
- 13-methyl-3-hydroxy-tetra-decanoyl-ACP => 13-methyl-trans-tetra-dec-2-enoyl-ACP + H2O in the cytoplasm. 13-methyl-3-hydroxy-tetra-decanoyl-ACP hydro-lyase (EC 4.2.1.59), no gene assigned.
- 13-methyl-trans-tetra-dec-2-enoyl-ACP + H+ + NADH => 13-methyl-tetra-decanoyl-ACP + NAD+ in the cytoplasm. 13-methyl-trans-tetra-dec-2-enoyl-ACPNAD+ oxidoreductase (A-specific) (EC 1.3.1.9), encoded by IAI_RS0109455.
- 13-methyl-tetra-decanoyl-ACP + H+ + Malonyl-[acyl-carrier protein] => 15-methyl-3-oxo-hexa-decanoyl-ACP + acyl carrier protein + CO2 in the cytoplasm. 13-methyl-tetra-decanoyl-ACPmalonyl-[acyl-carrier-protein] C-acyltransferase (decarboxylating) (EC 2.3.1.41), encoded by (IAI_RS0117365 or IAI_RS0129635) and (IAI_RS0119045 or IAI_RS0119300).
- 15-methyl-3-oxo-hexa-decanoyl-ACP + H+ + NADPH <=> 15-methyl-3-hydroxy-hexa-decanoyl-ACP + NADP+ in the cytoplasm. 15-methyl-3-oxo-hexa-decanoyl-ACPNADP+ oxidoreductase (EC 1.1.1.100), encoded by IAI_RS0126010 or IAI_RS0127585 or IAI_RS0117375.
- 15-methyl-3-hydroxy-hexa-decanoyl-ACP => 15-methyl-trans-hexa-dec-2-enoyl-ACP + H2O in the cytoplasm. 15-methyl-3-hydroxy-hexa-decanoyl-ACP hydro-lyase (EC 4.2.1.59), no gene assigned.
- 15-methyl-trans-hexa-dec-2-enoyl-ACP + H+ + NADH => 15-methyl-hexa-decanoyl-ACP + NAD+ in the cytoplasm. 15-methyl-trans-hexa-dec-2-enoyl-ACPNAD+ oxidoreductase (A-specific) (EC 1.3.1.9), encoded by IAI_RS0109455.
- 2-methylbutanoyl-ACP,2-methylbutyryl-ACP + H+ + Malonyl-[acyl-carrier protein] => 4-methyl-3-oxo-hexanoyl-ACP + acyl carrier protein + CO2 in the cytoplasm. 4-methyl-3-oxo-hexanoyl-ACPmalonyl-[acyl-carrier-protein] C-acyltransferase (decarboxylating) (EC 2.3.1.41), encoded by (IAI_RS0119045 or IAI_RS0119300) and (IAI_RS0117365 or IAI_RS0129635).
- 4-methyl-3-oxo-hexanoyl-ACP + H+ + NADPH <=> 4-methyl-3-hydroxy-hexanoyl-ACP + NADP+ in the cytoplasm. 4-methyl-3-oxo-hexanoyl-ACPNADP+ oxidoreductase (EC 1.1.1.100), encoded by IAI_RS0127585 or IAI_RS0126010 or IAI_RS0117375.
- 4-methyl-3-hydroxy-hexanoyl-ACP => 4-methyl-trans-hex-2-enoyl-ACP + H2O in the cytoplasm. 4-methyl-3-hydroxy-hexanoyl-ACP hydro-lyase (EC 4.2.1.59), no gene assigned.
- 4-methyl-trans-hex-2-enoyl-ACP + H+ + NADH => 4-methyl-hexanoyl-ACP + NAD+ in the cytoplasm. 4-methyl-trans-hex-2-enoyl-ACPNAD+ oxidoreductase (A-specific) (EC 1.3.1.9), encoded by IAI_RS0109455.
- 4-methyl-hexanoyl-ACP + H+ + Malonyl-[acyl-carrier protein] => 6-methyl-3-oxo-octanoyl-ACP + acyl carrier protein + CO2 in the cytoplasm. 4-methyl-hexanoyl-ACPmalonyl-[acyl-carrier-protein] C-acyltransferase (decarboxylating) (EC 2.3.1.41), encoded by (IAI_RS0119045 or IAI_RS0119300) and (IAI_RS0129635 or IAI_RS0117365).
- 6-methyl-3-oxo-octanoyl-ACP + H+ + NADPH <=> 6-methyl-3-hydroxy-octanoyl-ACP + NADP+ in the cytoplasm. 6-methyl-3-oxo-octanoyl-ACPNADP+ oxidoreductase (EC 1.1.1.100), encoded by IAI_RS0127585 or IAI_RS0126010 or IAI_RS0117375.
- 6-methyl-3-hydroxy-octanoyl-ACP => 6-methyl-trans-oct-2-enoyl-ACP + H2O in the cytoplasm. 6-methyl-3-hydroxy-octanoyl-ACP hydro-lyase (EC 4.2.1.59), no gene assigned.
- 6-methyl-trans-oct-2-enoyl-ACP + H+ + NADH => 6-methyl-octanoyl-ACP + NAD+ in the cytoplasm. 6-methyl-trans-oct-2-enoyl-ACPNAD+ oxidoreductase (A-specific) (EC 1.3.1.9), encoded by IAI_RS0109455.
- 6-methyl-octanoyl-ACP + H+ + Malonyl-[acyl-carrier protein] => 8-methyl-3-oxo-decanoyl-ACP + acyl carrier protein + CO2 in the cytoplasm. 6-methyl-octanoyl-ACPmalonyl-[acyl-carrier-protein] C-acyltransferase (decarboxylating) (EC 2.3.1.41), encoded by (IAI_RS0117365 or IAI_RS0129635) and (IAI_RS0119045 or IAI_RS0119300).
- 8-methyl-3-oxo-decanoyl-ACP + H+ + NADPH <=> 8-methyl-3-hydroxy-decanoyl-ACP + NADP+ in the cytoplasm. 8-methyl-3-oxo-decanoyl-ACPNADP+ oxidoreductase (EC 1.1.1.100), encoded by IAI_RS0117375 or IAI_RS0126010 or IAI_RS0127585.
- 8-methyl-3-hydroxy-decanoyl-ACP => 8-methyl-trans-dec-2-enoyl-ACP + H2O in the cytoplasm. 8-methyl-3-hydroxy-decanoyl-ACP hydro-lyase (EC 4.2.1.59), no gene assigned.
- 8-methyl-trans-dec-2-enoyl-ACP + H+ + NADH => 8-methyl-decanoyl-ACP + NAD+ in the cytoplasm. 8-methyl-trans-dec-2-enoyl-ACPNAD+ oxidoreductase (A-specific) (EC 1.3.1.9), encoded by IAI_RS0109455.
- 8-methyl-decanoyl-ACP + H+ + Malonyl-[acyl-carrier protein] => 10-methyl-3-oxo-dodecanoyl-ACP + acyl carrier protein + CO2 in the cytoplasm. 8-methyl-decanoyl-ACPmalonyl-[acyl-carrier-protein] C-acyltransferase (decarboxylating) (EC 2.3.1.41), encoded by (IAI_RS0119300 or IAI_RS0119045) and (IAI_RS0129635 or IAI_RS0117365).
- 10-methyl-3-oxo-dodecanoyl-ACP + H+ + NADPH <=> 10-methyl-3-hydroxy-dodecanoyl-ACP + NADP+ in the cytoplasm. 10-methyl-3-oxo-dodecanoyl-ACPNADP+ oxidoreductase (EC 1.1.1.100), encoded by IAI_RS0127585 or IAI_RS0126010 or IAI_RS0117375.
- 10-methyl-3-hydroxy-dodecanoyl-ACP => 10-methyl-trans-dodec-2-enoyl-ACP + H2O in the cytoplasm. 10-methyl-3-hydroxy-dodecanoyl-ACP hydro-lyase (EC 4.2.1.59), no gene assigned.
- 10-methyl-trans-dodec-2-enoyl-ACP + H+ + NADH => 10-methyl-dodecanoyl-ACP + NAD+ in the cytoplasm. 10-methyl-trans-dodec-2-enoyl-ACPNAD+ oxidoreductase (A-specific) (EC 1.3.1.9), encoded by IAI_RS0109455.
- 10-methyl-dodecanoyl-ACP + H+ + Malonyl-[acyl-carrier protein] => 12-methyl-3-oxo-tetra-decanoyl-ACP + acyl carrier protein + CO2 in the cytoplasm. 10-methyl-dodecanoyl-ACPmalonyl-[acyl-carrier-protein] C-acyltransferase (decarboxylating) (EC 2.3.1.41), encoded by (IAI_RS0119045 or IAI_RS0119300) and (IAI_RS0117365 or IAI_RS0129635).
- 12-methyl-3-oxo-tetra-decanoyl-ACP + H+ + NADPH <=> 12-methyl-3-hydroxy-tetra-decanoyl-ACP + NADP+ in the cytoplasm. 12-methyl-3-oxo-tetra-decanoyl-ACPNADP+ oxidoreductase (EC 1.1.1.100), encoded by IAI_RS0126010 or IAI_RS0127585 or IAI_RS0117375.
- 12-methyl-3-hydroxy-tetra-decanoyl-ACP => 12-methyl-trans-tetra-dec-2-enoyl-ACP + H2O in the cytoplasm. 12-methyl-3-hydroxy-tetra-decanoyl-ACP hydro-lyase (EC 4.2.1.59), no gene assigned.
- 12-methyl-trans-tetra-dec-2-enoyl-ACP + H+ + NADH => 12-methyl-tetra-decanoyl-ACP + NAD+ in the cytoplasm. 12-methyl-trans-tetra-dec-2-enoyl-ACPNAD+ oxidoreductase (A-specific) (EC 1.3.1.9), encoded by IAI_RS0109455.
- 12-methyl-tetra-decanoyl-ACP + H+ + Malonyl-[acyl-carrier protein] => 14-methyl-3-oxo-hexa-decanoyl-ACP + acyl carrier protein + CO2 in the cytoplasm. 12-methyl-tetra-decanoyl-ACPmalonyl-[acyl-carrier-protein] C-acyltransferase (decarboxylating) (EC 2.3.1.41), encoded by (IAI_RS0119045 or IAI_RS0119300) and (IAI_RS0117365 or IAI_RS0129635).
- 14-methyl-3-oxo-hexa-decanoyl-ACP + H+ + NADPH <=> 14-methyl-3-hydroxy-hexa-decanoyl-ACP + NADP+ in the cytoplasm. 14-methyl-3-oxo-hexa-decanoyl-ACPNADP+ oxidoreductase (EC 1.1.1.100), encoded by IAI_RS0127585 or IAI_RS0126010 or IAI_RS0117375.
- 14-methyl-3-hydroxy-hexa-decanoyl-ACP => 14-methyl-trans-hexa-dec-2-enoyl-ACP + H2O in the cytoplasm. 14-methyl-3-hydroxy-hexa-decanoyl-ACP hydro-lyase (EC 4.2.1.59), no gene assigned.
- 14-methyl-trans-hexa-dec-2-enoyl-ACP + H+ + NADH => 14-methyl-hexa-decanoyl-ACP + NAD+ in the cytoplasm. 14-methyl-trans-hexa-dec-2-enoyl-ACPNAD+ oxidoreductase (A-specific) (EC 1.3.1.9), encoded by IAI_RS0109455.
- 10-methyl-trans-undec-2-enoyl-ACP + H+ + NADH => 10-methyl-undecanoyl-ACP + NAD+ in the cytoplasm. 10-methyl-trans-undec-2-enoyl-ACPNAD+ oxidoreductase (A-specific) (EC 1.3.1.9), encoded by IAI_RS0109455.
- 10-methyl-undecanoyl-ACP + H+ + Malonyl-[acyl-carrier protein] => 12-methyl-3-oxo-tridecanoyl-ACP + acyl carrier protein + CO2 in the cytoplasm. 10-methyl-undecanoyl-ACPmalonyl-[acyl-carrier-protein] C-acyltransferase (decarboxylating) (EC 2.3.1.41), encoded by (IAI_RS0119045 or IAI_RS0119300) and (IAI_RS0129635 or IAI_RS0117365).
- 12-methyl-3-oxo-tridecanoyl-ACP + H+ + NADPH <=> 12-methyl-3-hydroxy-tridecanoyl-ACP + NADP+ in the cytoplasm. 12-methyl-3-oxo-tridecanoyl-ACPNADP+ oxidoreductase (EC 1.1.1.100), encoded by IAI_RS0117375 or IAI_RS0127585 or IAI_RS0126010.
- 12-methyl-trans-tridec-2-enoyl-ACP + H+ + NADH => 12-methyl-tridecanoyl-ACP + NAD+ in the cytoplasm. 12-methyl-trans-tridec-2-enoyl-ACPNAD+ oxidoreductase (A-specific) (EC 1.3.1.9), encoded by IAI_RS0109455.
- 12-methyl-tridecanoyl-ACP + H+ + Malonyl-[acyl-carrier protein] => 14-methyl-3-oxo-pentadecanoyl-ACP + acyl carrier protein + CO2 in the cytoplasm. 12-methyl-tridecanoyl-ACPmalonyl-[acyl-carrier-protein] C-acyltransferase (decarboxylating) (EC 2.3.1.41), encoded by (IAI_RS0119300 or IAI_RS0119045) and (IAI_RS0129635 or IAI_RS0117365).
- 14-methyl-3-oxo-pentadecanoyl-ACP + H+ + NADPH <=> 14-methyl-3-hydroxy-pentadecanoyl-ACP + NADP+ in the cytoplasm. 14-methyl-3-oxo-pentadecanoyl-ACPNADP+ oxidoreductase (EC 1.1.1.100), encoded by IAI_RS0117375 or IAI_RS0126010 or IAI_RS0127585.
- 14-methyl-trans-pentadec-2-enoyl-ACP + H+ + NADH => 14-methyl-pentadecanoyl-ACP + NAD+ in the cytoplasm. 14-methyl-trans-pentadec-2-enoyl-ACPNAD+ oxidoreductase (A-specific) (EC 1.3.1.9), encoded by IAI_RS0109455.
- H+ + NADH + trans-Hexadec-2-enoyl-[acyl-carrier protein] => NAD+ + Palmitoyl-ACP (n-C16:0ACP) in the cytoplasm. enoyl-[acyl-carrier-protein] reductase (NADH) (n-C16:0) (EC 1.3.1.9), encoded by IAI_RS0109455.
- H+ + Malonyl-[acyl-carrier protein] + Palmitoyl-ACP (n-C16:0ACP) => 3-Oxooctadecanoyl-[acyl-carrier protein] + acyl carrier protein + CO2 in the cytoplasm. 3-oxoacyl-[acyl-carrier-protein] synthase (n-C18:0) (EC 2.3.1.41), encoded by (IAI_RS0119300 or IAI_RS0119045) and (IAI_RS0117365 or IAI_RS0129635).
- 3-Oxooctadecanoyl-[acyl-carrier protein] + H+ + NADPH <=> (R)-3-Hydroxyoctadecanoyl-[acyl-carrier protein] + NADP+ in the cytoplasm. 3-oxoacyl-[acyl-carrier-protein] reductase (n-C18:0) (EC 1.1.1.100), encoded by IAI_RS0126010 or IAI_RS0127585 or IAI_RS0117375.
- (R)-3-Hydroxyoctadecanoyl-[acyl-carrier protein] => H2O + trans-octadec-2-enoyl-[acyl-carrier protein] in the cytoplasm. 3-hydroxyacyl-[acyl-carrier-protein] dehydratase (n-C18:0) (EC 4.2.1.59), no gene assigned.
- H+ + NADH + trans-octadec-2-enoyl-[acyl-carrier protein] => NAD+ + Octadecanoyl-ACP (n-C18:0ACP) in the cytoplasm. enoyl-[acyl-carrier-protein] reductase (NADH) (n-C18:0) (EC 1.3.1.9), encoded by IAI_RS0109455.
- 4-methyl-trans-pent-2-enoyl-ACP + H+ + NADH => 4-methyl-pentanoyl-ACP + NAD+ in the cytoplasm. 4-methyl-trans-pent-2-enoyl-ACPNAD+ oxidoreductase (A-specific) (EC 1.3.1.9), encoded by IAI_RS0109455.
- 4-methyl-pentanoyl-ACP + H+ + Malonyl-[acyl-carrier protein] => 6-methyl-3-oxo-heptanoyl-ACP + acyl carrier protein + CO2 in the cytoplasm. 4-methyl-pentanoyl-ACPmalonyl-[acyl-carrier-protein] C-acyltransferase (decarboxylating) (EC 2.3.1.41), encoded by (IAI_RS0119300 or IAI_RS0119045) and (IAI_RS0129635 or IAI_RS0117365).
- 6-methyl-3-oxo-heptanoyl-ACP + H+ + NADPH <=> 6-methyl-3-hydroxy-heptanoyl-ACP + NADP+ in the cytoplasm. 6-methyl-3-oxo-heptanoyl-ACPNADP+ oxidoreductase (EC 1.1.1.100), encoded by IAI_RS0117375 or IAI_RS0127585 or IAI_RS0126010.
- 6-methyl-trans-hept-2-enoyl-ACP + H+ + NADH => 6-methyl-heptanoyl-ACP + NAD+ in the cytoplasm. 6-methyl-trans-hept-2-enoyl-ACPNAD+ oxidoreductase (A-specific) (EC 1.3.1.9), encoded by IAI_RS0109455.
- 6-methyl-heptanoyl-ACP + H+ + Malonyl-[acyl-carrier protein] => 8-methyl-3-oxo-nonanoyl-ACP + acyl carrier protein + CO2 in the cytoplasm. 6-methyl-heptanoyl-ACPmalonyl-[acyl-carrier-protein] C-acyltransferase (decarboxylating) (EC 2.3.1.41), encoded by (IAI_RS0117365 or IAI_RS0129635) and (IAI_RS0119045 or IAI_RS0119300).
- 8-methyl-3-oxo-nonanoyl-ACP + H+ + NADPH <=> 8-methyl-3-hydroxy-nonanoyl-ACP + NADP+ in the cytoplasm. 8-methyl-3-oxo-nonanoyl-ACPNADP+ oxidoreductase (EC 1.1.1.100), encoded by IAI_RS0117375 or IAI_RS0127585 or IAI_RS0126010.
- 8-methyl-trans-non-2-enoyl-ACP + H+ + NADH => 8-methyl-nonanoyl-ACP + NAD+ in the cytoplasm. 8-methyl-trans-non-2-enoyl-ACPNAD+ oxidoreductase (A-specific) (EC 1.3.1.9), encoded by IAI_RS0109455.
- 8-methyl-nonanoyl-ACP + H+ + Malonyl-[acyl-carrier protein] => 10-methyl-3-oxo-undecanoyl-ACP + acyl carrier protein + CO2 in the cytoplasm. 8-methyl-nonanoyl-ACPmalonyl-[acyl-carrier-protein] C-acyltransferase (decarboxylating) (EC 2.3.1.41), encoded by (IAI_RS0119300 or IAI_RS0119045) and (IAI_RS0117365 or IAI_RS0129635).
- 10-methyl-3-oxo-undecanoyl-ACP + H+ + NADPH <=> 10-methyl-3-hydroxy-undecanoyl-ACP + NADP+ in the cytoplasm. 10-methyl-3-oxo-undecanoyl-ACPNADP+ oxidoreductase (EC 1.1.1.100), encoded by IAI_RS0117375 or IAI_RS0126010 or IAI_RS0127585.
- 2-Methylprop-2-enoyl-CoA + H2O => (S)-3-Hydroxyisobutyryl-CoA in the cytoplasm. 3-hydroxyacyl-CoA dehydratase (3-hydroxyisobutyryl-CoA) (EC 4.2.1.17), encoded by IAI_RS0103890 or IAI_RS0124585 or WP_003087972.1 or WP_003114421.1 or WP_003104155.1 or IAI_RS0116725 or IAI_RS0129710 or IAI_RS0119800 or WP_003091874.1 or WP_003093932.1 or WP_003086299.1 or WP_003087759.1 or IAI_RS0128590 or WP_019725836.1 or WP_003085498.1 or WP_003449957.1 or WP_017002180.1 or WP_003086719.1 or WP_003116159.1 or IAI_RS0106470 or IAI_RS0117615 or IAI_RS0116075.
- 2-methylcrotonoyl-CoA(4-) + H2O <=> (2S,3S)-3-hydroxy-2-methylbutanoyl-CoA(4-) in the cytoplasm. 2-Methylprop-2-enoyl-CoA (2-Methylbut-2-enoyl-CoA) (EC 4.2.1.17), encoded by WP_019725836.1 or WP_003085498.1 or WP_003086299.1 or IAI_RS0128590 or WP_003087759.1 or WP_003449957.1 or WP_017002180.1 or WP_003086719.1 or IAI_RS0116075 or IAI_RS0106470 or WP_003116159.1 or IAI_RS0117615 or IAI_RS0124585 or WP_003104155.1 or WP_003114421.1 or WP_003087972.1 or IAI_RS0119800 or IAI_RS0116725 or IAI_RS0129710 or WP_003091874.1 or WP_003093932.1 or IAI_RS0109060 or IAI_RS0103890.
- (2S,3S)-3-hydroxy-2-methylbutanoyl-CoA(4-) + NAD+ <=> 2-methylacetoacetyl-CoA(4-) + H+ + NADH in the cytoplasm. 3-hydroxyacyl-CoA dehydrogenase (2-Methylacetoacetyl-CoA) (EC 1.1.1.35), encoded by ((IAI_RS0113880 or IAI_RS0109060 or WP_003457758.1 or IAI_RS0108500 or IAI_RS0130735 or WP_003123194.1 or WP_003102518.1 or IAI_RS0129710 or WP_019726588.1 or WP_019726071.1 or WP_003100703.1 or IAI_RS0117615) and (IAI_RS0109060 or IAI_RS0103890)) or WP_003123194.1 or IAI_RS0129710 or WP_003102518.1 or IAI_RS0130735 or WP_019726071.1 or WP_003100703.1 or IAI_RS0117615 or WP_019726588.1 or IAI_RS0113880 or IAI_RS0108500 or IAI_RS0109060 or WP_003457758.1.
- ATP + CoA + tetradecanoate (n-C14:0) => AMP + Diphosphate + Tetradecanoyl-CoA (n-C14:0CoA) in the cytoplasm. Fatty-Acid- Coenzyme A Ligase (Tetradecanoate) (EC 6.2.1.3), encoded by IAI_RS0119120 or IAI_RS0108445 or IAI_RS0121910 or WP_003091643.1 or IAI_RS0112815 or IAI_RS0119115 or IAI_RS0116990 or IAI_RS0112935 or IAI_RS0113895 or WP_003091644.1 or WP_003103012.1.
- ATP + CoA + Hexadecanoate (n-C16:0) => AMP + Palmitoyl-CoA (n-C16:0CoA) + Diphosphate in the cytoplasm. C160 Fatty Acid Activation (EC 6.2.1.3), encoded by IAI_RS0112815 or IAI_RS0119115 or IAI_RS0121910 or IAI_RS0108445 or WP_003091643.1 or IAI_RS0119120 or WP_003103012.1 or WP_003091644.1 or IAI_RS0113895 or IAI_RS0116990 or IAI_RS0112935.
- ATP + CoA + Hexadecenoate (n-C16:1) <=> AMP + Hexadecenoyl-CoA (n-C16:1CoA) + Diphosphate in the cytoplasm. Fatty-Acid- Coenzyme A Ligase (Hexadecenoate), encoded by WP_003091644.1 or WP_003103012.1 or IAI_RS0116990 or IAI_RS0112935 or IAI_RS0113895 or IAI_RS0121910 or IAI_RS0108445 or WP_003091643.1 or IAI_RS0119115 or IAI_RS0112815 or IAI_RS0119120.
- ATP + CoA + octadecanoate (n-C18:0) => AMP + Diphosphate + Stearoyl-CoA (n-C18:0CoA) in the cytoplasm. C180 Fatty Acid Activation (EC 6.2.1.3), encoded by IAI_RS0113895 or IAI_RS0112935 or IAI_RS0116990 or WP_003103012.1 or WP_003091644.1 or IAI_RS0119120 or IAI_RS0112815 or IAI_RS0119115 or WP_003091643.1 or IAI_RS0108445 or IAI_RS0121910.